Pathway: Oxidative phosphorylation - Haemophilus influenzae 477
KEGG pathway hiw00190
Organism: Haemophilus influenzae 477 (Prokaryotes > Bacteria > other Gammaproteobacteria > Haemophilus)
Genes are placed on KEGG's reference pathway by orthology. The organism may not use every step.
Class: Metabolism > Energy metabolism

Reactions:
- Succinate + Quinone => Fumarate + Hydroquinone. Quinone + Succinate <=> Hydroquinone + Fumarate (R02164, EC 1.3.5.1). Catalysed by succinate dehydrogenase flavoprotein subunit: frdA (NTHI477_00869); succinate dehydrogenase iron-sulfur subunit: frdB (NTHI477_00870); succinate dehydrogenase subunit C: frdC (NTHI477_00871); succinate dehydrogenase subunit D: frdD (NTHI477_00872).

Other genes on the map:
- ndh (NTHI477_00961): NADH dehydrogenase [K03885; EC 1.6.5.9]
- cydA (NTHI477_00658): Cytochrome d ubiquinol oxidase subunit 1 [K00425; EC 7.1.1.7]
- cydB (NTHI477_00659): Cytochrome d ubiquinol oxidase subunit 2 [K00426; EC 7.1.1.7]
- atpA (NTHI477_01595): ATP synthase subunit alpha [K02111; EC 7.1.2.2, 7.2.2.1]
- atpD (NTHI477_01593): ATP synthase subunit beta [K02112; EC 7.1.2.2, 7.2.2.1]
- atpG (NTHI477_01594): F-ATPase gamma subunit [K02115]
- atpH (NTHI477_01596): F-type ATPase subunit delta [K02113]
- atpC (NTHI477_01592): F-ATPase epsilon subunit [K02114]
- atpB (NTHI477_01599): F-ATPase subunit 6 [K02108]
- atpF (NTHI477_01597): F-type ATPase subunit b [K02109]
- atpE (NTHI477_01598): Lipid-binding protein [K02110]
- ppa (NTHI477_01161): Inorganic pyrophosphatase [K01507; EC 3.6.1.1]

Modules complete in this genome:
- Fumarate reductase, prokaryotes (M00150)
- F-type ATPase, prokaryotes and chloroplasts (M00157)
